One subsystem of AGORA2 Lactobacillus paracasei Lc 10, a genome-scale metabolic model of Lactobacillus paracasei Lc 10, version 2.01: 131 reactions and 54 genes.
Reactions are grouped by the subsystem they have in other AGORA2 strains.

- 14-methyl-hexa-decanoyl-ACP + CoA <=> acyl carrier protein + fa12coa,Anteiso-C17:0 CoA Anteisoheptadecanoyl-CoA in the cytoplasm. 14-methyl-hexa-decanoyl-ACP[acyl-carrier-protein] transferase (EC 2.3.1.180), encoded by LCALC10_RS03785.
- 2-methylbutanoyl-CoA(4-) + acyl carrier protein <=> 2-methylbutanoyl-ACP,2-methylbutyryl-ACP + CoA in the cytoplasm. 2-methylbutanoyl-CoA[acyl-carrier-protein] transferase (EC 2.3.1.180), encoded by LCALC10_RS03785.
- 12-methyl-tetra-decanoyl-ACP + CoA <=> acyl carrier protein + fa4coa,Anteiso-C15:0 CoA Anteisopentadecanoyl-CoA in the cytoplasm. 12-methyl-tetra-decanoyl-ACP[acyl-carrier-protein] transferase (EC 2.3.1.180), encoded by LCALC10_RS03785.
- acyl carrier protein + isobutyryl-CoA(4-) <=> 2-methylpropionyl-ACP,isobutyryl-ACP + CoA in the cytoplasm. 2-methylpropionyl-CoA[acyl-carrier-protein] transferase (EC 2.3.1.180), encoded by LCALC10_RS03785.
- 14-methyl-pentadecanoyl-ACP + CoA <=> acyl carrier protein + fa6coa,Iso-C16:0 CoA Isohexadecanoyl-CoA in the cytoplasm. 14-methyl-pentadecanoyl-ACP[acyl-carrier-protein] transferase (EC 2.3.1.180), encoded by LCALC10_RS03785.
- 15-methyl-hexa-decanoyl-ACP + CoA <=> acyl carrier protein + fa11coa, Iso-C17:0 CoA Isoheptadecanoyl-CoA in the cytoplasm. 15-methyl-hexa-decanoyl-ACP[acyl-carrier-protein] transferase (EC 2.3.1.180), encoded by LCALC10_RS03785.
- 13-methyl-tetra-decanoyl-ACP + CoA <=> acyl carrier protein + fa3coa,Iso-C15:0 CoA Isopentadecanoyl-CoA in the cytoplasm. 13-methyl-tetra-decanoyl-ACP[acyl-carrier-protein] transferase (EC 2.3.1.180), encoded by LCALC10_RS03785.
- 12-methyl-tridecanoyl-ACP + CoA <=> acyl carrier protein + fa1coa,Iso-C14:0 CoA Isotetradecanoyl-CoA in the cytoplasm. 12-methyl-tridecanoyl-ACP[acyl-carrier-protein] transferase (EC 2.3.1.180), encoded by LCALC10_RS03785.
- acyl carrier protein + Isovaleryl-CoA <=> 3-methylbutanoyl-ACP,isovaleryl-ACP + CoA in the cytoplasm. 3-methylbutanoyl-CoA[acyl-carrier-protein] transferase (EC 2.3.1.180), encoded by LCALC10_RS03785.
- CoA + Palmitoyl-ACP (n-C16:0ACP) <=> acyl carrier protein + Palmitoyl-CoA (n-C16:0CoA) in the cytoplasm. hexadecanoyl-ACP[acyl-carrier-protein] transferase (EC 2.3.1.180), encoded by LCALC10_RS03785.
- CoA + Octadecanoyl-ACP (n-C18:0ACP) <=> acyl carrier protein + Stearoyl-CoA (n-C18:0CoA) in the cytoplasm. stearyl-ACP[acyl-carrier-protein] transferase (EC 2.3.1.180), encoded by LCALC10_RS03785.
- CoA + Myristoyl-ACP (n-C14:0ACP) <=> acyl carrier protein + Tetradecanoyl-CoA (n-C14:0CoA) in the cytoplasm. tetradecanoyl-ACP[acyl-carrier-protein] transferase (EC 2.3.1.180), encoded by LCALC10_RS03785.
- 1-tetradecanoyl-sn-glycerol 3-phosphate + Tetradecanoyl-CoA (n-C14:0CoA) => CoA + 1,2-ditetradecanoyl-sn-glycerol 3-phosphate in the cytoplasm. myristoyl-1-acylglycerol-3-phosphate O-acyltransferase (EC 2.3.1.51), encoded by WP_003564424.1 or LCALC10_RS06030 or WP_003564418.1 or WP_003575293.1.
- CTP + H+ + 1,2-ditetradecanoyl-sn-glycerol 3-phosphate => CDP-1,2-ditetradecanoylglycerol + Diphosphate in the cytoplasm. CDP-diacylglycerol synthetase (n-C14:0) (EC 2.7.7.41), encoded by LCALC10_RS06065 or WP_003565800.1.
- CDP-1,2-ditetradecanoylglycerol + Glycerol 3-phosphate => CMP + H+ + Phosphatidylglycerophosphate (ditetradecanoyl, n-C14:0) in the cytoplasm. Phosphatidylglycerol synthase (n-C14:0) (EC 2.7.8.5), encoded by WP_003569518.1 or LCALC10_RS09365.
- H2O + Phosphatidylglycerophosphate (ditetradecanoyl, n-C14:0) => Phosphatidylglycerol (ditetradecanoyl, n-C14:0) + phosphate in the cytoplasm. phosphatidylglycerol phosphate phosphatase (n-C14:0) (EC 3.1.3.27), encoded by WP_003566812.1.
- 2 Phosphatidylglycerol (ditetradecanoyl, n-C14:0) <=> cardiolipin (tetratetradecanoyl, n-C14:0) + Glycerol in the cytoplasm. myristoyl-cardiolipin synthase (EC 2.7.8.-), encoded by LCALC10_RS07525 or LCALC10_RS06585.
- 2 Phosphatidylglycerol (dihexadecanoyl, n-C16:0) <=> cardiolipin (tetrahexadecanoyl, n-C16:0) + Glycerol in the cytoplasm. palmitoyl-cardiolipin synthase (EC 2.7.8.-), encoded by LCALC10_RS07525 or LCALC10_RS06585.
- 2 Phosphatidylglycerol (dioctadecanoyl, n-C18:0) <=> cardiolipin (tetraoctadecanoyl, n-C18:0) + Glycerol in the cytoplasm. stearoyl-cardiolipin synthase (EC 2.7.8.-), encoded by LCALC10_RS07525 or LCALC10_RS06585.
- 2 Phosphatidylglycerol (12-methyl-tetradecanoyl, anteiso-C15) <=> cardiolipin (12-methyl-tetradecanoyl, anteiso-C15) + Glycerol in the cytoplasm. anteisopentadecanoyl-cardiolipin synthase (EC 2.7.8.-), encoded by LCALC10_RS06585 or LCALC10_RS07525.
- 2 Phosphatidylglycerol (14-methyl-hexadecanoyl, anteiso-C17) <=> cardiolipin (14-methyl-hexadecanoyl, anteiso-C17) + Glycerol in the cytoplasm. anteisoheptadecanoyl-cardiolipin synthase (EC 2.7.8.-), encoded by LCALC10_RS06585 or LCALC10_RS07525.
- 2 Phosphatidylglycerol (12-methyltridecanoyl, iso-C14) <=> cardiolipin (12-methyl-tridecanoyl, iso-C14) + Glycerol in the cytoplasm. isotetradecanoyl-cardiolipin synthase (EC 2.7.8.-), encoded by LCALC10_RS07525 or LCALC10_RS06585.
- 2 Phosphatidylglycerol (13-methyltetradecanoyl, iso-C15) <=> cardiolipin (13-methyl-tetradecanoyl, iso-C15) + Glycerol in the cytoplasm. isopentadecanoyl-cardiolipin synthase (EC 2.7.8.-), encoded by LCALC10_RS07525 or LCALC10_RS06585.
- 2 Phosphatidylglycerol (14-methylpentadecanoyl, iso-C16) <=> cardiolipin (14-methyl-pentadecanoyl, iso-C16) + Glycerol in the cytoplasm. isohexadecanoyl-cardiolipin synthase (EC 2.7.8.-), encoded by LCALC10_RS07525 or LCALC10_RS06585.
- 2 Phosphatidylglycerol (15-methyl-hexadecanoyl, iso-C17) <=> cardiolipin (15-methyl-hexadecanoyl, iso-C17) + Glycerol in the cytoplasm. isoheptadecanoyl-cardiolipin synthase (EC 2.7.8.-), encoded by LCALC10_RS07525 or LCALC10_RS06585.
- Glycerol + NAD+ => glycerone + H+ + NADH in the cytoplasm. Glycerol dehydrogenase (EC 1.1.1.6), encoded by LCALC10_RS00495 or WP_004559878.1 or WP_004559878.1 or LCALC10_RS00495.
- ATP + Glycerol => ADP + Glycerol 3-phosphate + H+ in the cytoplasm. Glycerol Kinase (EC 2.7.1.30), encoded by LCALC10_RS01370 or LCALC10_RS10700 or WP_003606111.1 or WP_003604510.1.
- Dodecanoyl-ACP (n-C12:0ACP) + Glycerol 3-phosphate => 1-acyl-sn-glycerol 3-phosphate(2-) + acyl carrier protein in the cytoplasm. glycerol-3-phosphate acyltransferase (C12:0) (EC 2.3.1.15), encoded by WP_003565428.1 or (LCALC10_RS05905 and LCALC10_RS06860).
- 1-acyl-sn-glycerol 3-phosphate(2-) + Dodecanoyl-ACP (n-C12:0ACP) => acyl carrier protein + 1,2-didodecanoyl-sn-glycerol 3-phosphate in the cytoplasm. 1-tetradecanoyl-sn-glycerol 3-phosphate O-acyltransferase (n-C12:0) (EC 2.3.1.51), encoded by WP_003564418.1 or LCALC10_RS06030 or WP_003564424.1 or WP_003575293.1.
- CTP + H+ + 1,2-didodecanoyl-sn-glycerol 3-phosphate => CDP-1,2-didodecanoylglycerol + Diphosphate in the cytoplasm. CDP-diacylglycerol synthetase (n-C12:0) (EC 2.7.7.41), encoded by WP_003565800.1 or LCALC10_RS06065.
- CDP-1,2-didodecanoylglycerol + Glycerol 3-phosphate => CMP + H+ + Phosphatidylglycerophosphate (didodecanoyl, n-C12:0) in the cytoplasm. Phosphatidylglycerol synthase (n-C12:0) (EC 2.7.8.5), encoded by LCALC10_RS09365 or WP_003569518.1.
- H2O + Phosphatidylglycerophosphate (didodecanoyl, n-C12:0) => Phosphatidylglycerol (didodecanoyl, n-C12:0) + phosphate in the cytoplasm. phosphatidylglycerol phosphate phosphatase (n-C14:0) (EC 3.1.3.27), encoded by WP_003566812.1.
- Glycerol 3-phosphate + Myristoyl-ACP (n-C14:0ACP) => 1-tetradecanoyl-sn-glycerol 3-phosphate + acyl carrier protein in the cytoplasm. glycerol-3-phosphate acyltransferase (C14:0) (EC 2.3.1.15), encoded by WP_003565428.1 or (LCALC10_RS05905 and LCALC10_RS06860).
- 1-tetradecanoyl-sn-glycerol 3-phosphate + Myristoyl-ACP (n-C14:0ACP) => acyl carrier protein + 1,2-ditetradecanoyl-sn-glycerol 3-phosphate in the cytoplasm. 1-tetradecanoyl-sn-glycerol 3-phosphate O-acyltransferase (n-C14:0) (EC 2.3.1.51), encoded by WP_003564418.1 or LCALC10_RS06030 or WP_003564424.1 or WP_003575293.1.
- Glycerol 3-phosphate + cis-tetradec-7-enoyl-[acyl-carrier protein] (n-C14:1) => 1-tetradec-7-enoyl-sn-glycerol 3-phosphate + acyl carrier protein in the cytoplasm. glycerol-3-phosphate acyltransferase (C14:1) (EC 2.3.1.15), encoded by WP_003565428.1 or (LCALC10_RS06860 and LCALC10_RS05905).
- 1-tetradec-7-enoyl-sn-glycerol 3-phosphate + cis-tetradec-7-enoyl-[acyl-carrier protein] (n-C14:1) => acyl carrier protein + 1,2-ditetradec-7-enoyl-sn-glycerol 3-phosphate in the cytoplasm. 1-tetradec-7-enoyl-sn-glycerol 3-phosphate O-acyltransferase (n-C14:1) (EC 2.3.1.51), encoded by WP_003564424.1 or LCALC10_RS06030 or WP_003564418.1 or WP_003575293.1.
- CTP + H+ + 1,2-ditetradec-7-enoyl-sn-glycerol 3-phosphate => CDP-1,2-ditetradec-7-enoylglycerol + Diphosphate in the cytoplasm. CDP-diacylglycerol synthetase (n-C14:1) (EC 2.7.7.41), encoded by LCALC10_RS06065 or WP_003565800.1.
- CDP-1,2-ditetradec-7-enoylglycerol + Glycerol 3-phosphate => CMP + H+ + Phosphatidylglycerophosphate (ditetradec-7-enoyl, n-C14:1) in the cytoplasm. Phosphatidylglycerol synthase (n-C14:1) (EC 2.7.8.5), encoded by LCALC10_RS09365 or WP_003569518.1.
- H2O + Phosphatidylglycerophosphate (ditetradec-7-enoyl, n-C14:1) => Phosphatidylglycerol (ditetradec-7-enoyl, n-C14:1) + phosphate in the cytoplasm. phosphatidylglycerol phosphate phosphatase (n-C14:1) (EC 3.1.3.27), encoded by WP_003566812.1.
- Glycerol 3-phosphate + Palmitoyl-ACP (n-C16:0ACP) => 1-hexadecanoyl-sn-glycerol 3-phosphate + acyl carrier protein in the cytoplasm. glycerol-3-phosphate acyltransferase (C16:0) (EC 2.3.1.15), encoded by WP_003565428.1 or (LCALC10_RS05905 and LCALC10_RS06860).
- 1-hexadecanoyl-sn-glycerol 3-phosphate + Palmitoyl-CoA (n-C16:0CoA) => CoA + 1,2-dihexadecanoyl-sn-glycerol 3-phosphate in the cytoplasm. palmitoyl-1-acylglycerol-3-phosphate O-acyltransferase (EC 2.3.1.51), encoded by WP_003575293.1 or LCALC10_RS06030 or WP_003564418.1 or WP_003564424.1.
- CTP + H+ + 1,2-dihexadecanoyl-sn-glycerol 3-phosphate => CDP-1,2-dihexadecanoylglycerol + Diphosphate in the cytoplasm. CDP-diacylglycerol synthetase (n-C16:0) (EC 2.7.7.41), encoded by LCALC10_RS06065 or WP_003565800.1.
- CDP-1,2-dihexadecanoylglycerol + Glycerol 3-phosphate => CMP + H+ + Phosphatidylglycerophosphate (dihexadecanoyl, n-C16:0) in the cytoplasm. Phosphatidylglycerol synthase (n-C16:0) (EC 2.7.8.5), encoded by LCALC10_RS09365 or WP_003569518.1.
- H2O + Phosphatidylglycerophosphate (dihexadecanoyl, n-C16:0) => Phosphatidylglycerol (dihexadecanoyl, n-C16:0) + phosphate in the cytoplasm. phosphatidylglycerol phosphate phosphatase (n-C16:0) (EC 3.1.3.27), encoded by WP_003566812.1.
- 1-hexadecanoyl-sn-glycerol 3-phosphate + Palmitoyl-ACP (n-C16:0ACP) => acyl carrier protein + 1,2-dihexadecanoyl-sn-glycerol 3-phosphate in the cytoplasm. 1-hexadecanoyl-sn-glycerol 3-phosphate O-acyltransferase (n-C16:0) (EC 2.3.1.51), encoded by WP_003564418.1 or LCALC10_RS06030 or WP_003564424.1 or WP_003575293.1.
- Glycerol 3-phosphate + cis-hexadec-9-enoyl-[acyl-carrier protein] (n-C16:1) => 1-hexadec-9-enoyl-sn-glycerol 3-phosphate + acyl carrier protein in the cytoplasm. glycerol-3-phosphate acyltransferase (C16:1) (EC 2.3.1.15), encoded by WP_003565428.1 or (LCALC10_RS05905 and LCALC10_RS06860).
- 1-hexadec-9-enoyl-sn-glycerol 3-phosphate + cis-hexadec-9-enoyl-[acyl-carrier protein] (n-C16:1) => acyl carrier protein + 1,2-dihexadec-9-enoyl-sn-glycerol 3-phosphate in the cytoplasm. 1-hexadec-7-enoyl-sn-glycerol 3-phosphate O-acyltransferase (n-C16:1) (EC 2.3.1.51), encoded by WP_003575293.1 or WP_003564424.1 or WP_003564418.1 or LCALC10_RS06030.
- CTP + H+ + 1,2-dihexadec-9-enoyl-sn-glycerol 3-phosphate => CDP-1,2-dihexadec-9-enoylglycerol + Diphosphate in the cytoplasm. CDP-diacylglycerol synthetase (n-C16:1) (EC 2.7.7.41), encoded by LCALC10_RS06065 or WP_003565800.1.
- CDP-1,2-dihexadec-9-enoylglycerol + Glycerol 3-phosphate => CMP + H+ + Phosphatidylglycerophosphate (dihexadec-9-enoyl, n-C16:1) in the cytoplasm. Phosphatidylglycerol synthase (n-C16:1) (EC 2.7.8.5), encoded by WP_003569518.1 or LCALC10_RS09365.
- H2O + Phosphatidylglycerophosphate (dihexadec-9-enoyl, n-C16:1) => Phosphatidylglycerol (dihexadec-9-enoyl, n-C16:1) + phosphate in the cytoplasm. phosphatidylglycerol phosphate phosphatase (n-C16:1) (EC 3.1.3.27), encoded by WP_003566812.1.
- Glycerol 3-phosphate + Octadecanoyl-ACP (n-C18:0ACP) => 1-octadecanoyl-sn-glycerol 3-phosphate + acyl carrier protein in the cytoplasm. glycerol-3-phosphate acyltransferase (C18:0) (EC 2.3.1.15), encoded by WP_003565428.1 or (LCALC10_RS06860 and LCALC10_RS05905).
- 1-octadecanoyl-sn-glycerol 3-phosphate + Stearoyl-CoA (n-C18:0CoA) => CoA + 1,2-dioctadecanoyl-sn-glycerol 3-phosphate in the cytoplasm. stearoyl-1-acylglycerol-3-phosphate O-acyltransferase (EC 2.3.1.51), encoded by WP_003564424.1 or WP_003564418.1 or LCALC10_RS06030 or WP_003575293.1.
- CTP + H+ + 1,2-dioctadecanoyl-sn-glycerol 3-phosphate => CDP-1,2-dioctadecanoylglycerol + Diphosphate in the cytoplasm. CDP-diacylglycerol synthetase (n-C18:0) (EC 2.7.7.41), encoded by WP_003565800.1 or LCALC10_RS06065.
- CDP-1,2-dioctadecanoylglycerol + Glycerol 3-phosphate => CMP + H+ + Phosphatidylglycerophosphate (dioctadecanoyl, n-C18:0) in the cytoplasm. Phosphatidylglycerol synthase (n-C18:0) (EC 2.7.8.5), encoded by WP_003569518.1 or LCALC10_RS09365.
- H2O + Phosphatidylglycerophosphate (dioctadecanoyl, n-C18:0) => Phosphatidylglycerol (dioctadecanoyl, n-C18:0) + phosphate in the cytoplasm. phosphatidylglycerol phosphate phosphatase (n-C18:0) (EC 3.1.3.27), encoded by WP_003566812.1.
- CDP-1,2-dioctadecanoylglycerol + L-serine => CMP + H+ + phosphatidylserine (dioctadecanoyl, n-C18:0) in the cytoplasm. Phosphatidylserine syntase (n-C18:0) (EC 2.7.8.8), no gene assigned.
- H+ + phosphatidylserine (dioctadecanoyl, n-C18:0) => CO2 + phosphatidylethanolamine (dioctadecanoyl, n-C18:0) in the cytoplasm. Phosphatidylserine decarboxylase (n-C18:0) (EC 4.1.1.65), no gene assigned.
- 1-octadecanoyl-sn-glycerol 3-phosphate + Octadecanoyl-ACP (n-C18:0ACP) => acyl carrier protein + 1,2-dioctadecanoyl-sn-glycerol 3-phosphate in the cytoplasm. 1-octadecanoyl-sn-glycerol 3-phosphate O-acyltransferase (n-C18:0) (EC 2.3.1.51), encoded by WP_003575293.1 or WP_003564424.1 or LCALC10_RS06030 or WP_003564418.1.
- Glycerol 3-phosphate + cis-octadec-11-enoyl-[acyl-carrier protein] (n-C18:1) => 1-octadec-11-enoyl-sn-glycerol 3-phosphate + acyl carrier protein in the cytoplasm. glycerol-3-phosphate acyltransferase (C18:1) (EC 2.3.1.15), encoded by WP_003565428.1 or (LCALC10_RS05905 and LCALC10_RS06860).
- 1-octadec-11-enoyl-sn-glycerol 3-phosphate + cis-octadec-11-enoyl-[acyl-carrier protein] (n-C18:1) => acyl carrier protein + 1,2-dioctadec-11-enoyl-sn-glycerol 3-phosphate in the cytoplasm. 1-octadec-7-enoyl-sn-glycerol 3-phosphate O-acyltransferase (n-C18:1) (EC 2.3.1.51), encoded by WP_003564418.1 or LCALC10_RS06030 or WP_003564424.1 or WP_003575293.1.
- CTP + H+ + 1,2-dioctadec-11-enoyl-sn-glycerol 3-phosphate => CDP-1,2-dioctadec-11-enoylglycerol + Diphosphate in the cytoplasm. CDP-diacylglycerol synthetase (n-C18:1) (EC 2.7.7.41), encoded by WP_003565800.1 or LCALC10_RS06065.
- CDP-1,2-dioctadec-11-enoylglycerol + Glycerol 3-phosphate => CMP + H+ + Phosphatidylglycerophosphate (dioctadec-11-enoyl, n-C18:1) in the cytoplasm. Phosphatidylglycerol synthase (n-C18:1) (EC 2.7.8.5), encoded by WP_003569518.1 or LCALC10_RS09365.
- H2O + Phosphatidylglycerophosphate (dioctadec-11-enoyl, n-C18:1) => Phosphatidylglycerol (dioctadec-11-enoyl, n-C18:1) + phosphate in the cytoplasm. phosphatidylglycerol phosphate phosphatase (n-C18:1) (EC 3.1.3.27), encoded by WP_003566812.1.
- fa4coa,Anteiso-C15:0 CoA Anteisopentadecanoyl-CoA + Glycerol 3-phosphate + H+ => 1-anteisopentadecanoyl-sn-glycerol 3-phosphate (12-methyl-tetradecanoyl, anteiso-C15) + CoA in the cytoplasm. anteisopentadecanoyl-glycerol-3-phosphate O-acyltransferase (EC 2.3.1.15), encoded by WP_003565428.1 or (LCALC10_RS05905 and LCALC10_RS06860).
- 1-anteisopentadecanoyl-sn-glycerol 3-phosphate (12-methyl-tetradecanoyl, anteiso-C15) + fa4coa,Anteiso-C15:0 CoA Anteisopentadecanoyl-CoA => CoA + H+ + 1,2-dianteisopentadecanoyl-sn-glycerol 3-phosphate (12-methyl-tetradecanoyl, anteiso-C15) in the cytoplasm. anteisopentadecanoyl-1-acylglycerol-3-phosphate O-acyltransferase (EC 2.3.1.51), encoded by WP_003564418.1 or LCALC10_RS06030 or WP_003564424.1 or WP_003575293.1.
- CTP + H+ + 1,2-dianteisopentadecanoyl-sn-glycerol 3-phosphate (12-methyl-tetradecanoyl, anteiso-C15) => CDP-1,2-dianteisopentadecanoylglycerol (12-methyl-tetradecanoyl, anteiso-C15) + Diphosphate in the cytoplasm. anteisopentadecanoyl-phosphatidate cytidylyltransferase (EC 2.7.7.41), encoded by WP_003565800.1 or LCALC10_RS06065.
- CDP-1,2-dianteisopentadecanoylglycerol (12-methyl-tetradecanoyl, anteiso-C15) + Glycerol 3-phosphate => CMP + H+ + Phosphatidylglycerophosphate (12-methyl-tetradecanoyl, anteiso-C15) in the cytoplasm. anteisopentadecanoyl-CDPdiacylglycerolsn-glycerol-3-phosphate 3-phosphatidyltransferase (EC 2.7.8.5), encoded by LCALC10_RS09365 or WP_003569518.1.
- H2O + Phosphatidylglycerophosphate (12-methyl-tetradecanoyl, anteiso-C15) => Phosphatidylglycerol (12-methyl-tetradecanoyl, anteiso-C15) + phosphate in the cytoplasm. anteisopentadecanoyl-Phosphatidylglycerophosphate phosphohydrolase (EC 3.1.3.27), encoded by WP_003566812.1.
- fa12coa,Anteiso-C17:0 CoA Anteisoheptadecanoyl-CoA + Glycerol 3-phosphate => 1-anteisoheptadecanoyl-sn-glycerol 3-phosphate (14-methyl-hexadecanoyl, anteiso-C17) + CoA in the cytoplasm. anteisoheptadecanoyl-glycerol-3-phosphate O-acyltransferase (EC 2.3.1.15), encoded by WP_003565428.1 or (LCALC10_RS05905 and LCALC10_RS06860).
- 1-anteisoheptadecanoyl-sn-glycerol 3-phosphate (14-methyl-hexadecanoyl, anteiso-C17) + fa12coa,Anteiso-C17:0 CoA Anteisoheptadecanoyl-CoA => CoA + 1,2-dianteisoheptadecanoyl-sn-glycerol 3-phosphate (14-methyl-hexadecanoyl, anteiso-C17) in the cytoplasm. anteisoheptadecanoyl-1-acylglycerol-3-phosphate O-acyltransferase (EC 2.3.1.51), encoded by WP_003564424.1 or LCALC10_RS06030 or WP_003564418.1 or WP_003575293.1.
- CTP + H+ + 1,2-dianteisoheptadecanoyl-sn-glycerol 3-phosphate (14-methyl-hexadecanoyl, anteiso-C17) => CDP-1,2-dianteisoheptadecanoylglycerol (14-methyl-hexadecanoyl, anteiso-C17) + Diphosphate in the cytoplasm. anteisoheptadecanoyl-phosphatidate cytidylyltransferase (EC 2.7.7.41), encoded by LCALC10_RS06065 or WP_003565800.1.
- CDP-1,2-dianteisoheptadecanoylglycerol (14-methyl-hexadecanoyl, anteiso-C17) + Glycerol 3-phosphate => CMP + H+ + Phosphatidylglycerophosphate (14-methyl-hexadecanoyl, anteiso-C17) in the cytoplasm. anteisoheptadecanoyl-CDPdiacylglycerolsn-glycerol-3-phosphate 3-phosphatidyltransferase (EC 2.7.8.5), encoded by WP_003569518.1 or LCALC10_RS09365.
- H2O + Phosphatidylglycerophosphate (14-methyl-hexadecanoyl, anteiso-C17) => Phosphatidylglycerol (14-methyl-hexadecanoyl, anteiso-C17) + phosphate in the cytoplasm. anteisoheptadecanoyl-Phosphatidylglycerophosphate phosphohydrolase (EC 3.1.3.27), encoded by WP_003566812.1.
- CDP-1,2-dianteisoheptadecanoylglycerol (14-methyl-hexadecanoyl, anteiso-C17) + L-serine => CMP + H+ + Phosphatidylserine (14-methyl-hexadecanoyl, anteiso-C17) in the cytoplasm. anteisoheptadecanoyl-CDPdiacylglycerol-serine O-phosphatidyltransferase (EC 2.7.8.8), no gene assigned.
- H+ + Phosphatidylserine (14-methyl-hexadecanoyl, anteiso-C17) => CO2 + Phosphatidylethanolamine (14-methyl-hexadecanoyl, anteiso-C17) in the cytoplasm. anteisoheptadecanoyl-phosphatidylserine decarboxylase (EC 4.1.1.65), no gene assigned.
- Glycerol 3-phosphate + H+ + fa1coa,Iso-C14:0 CoA Isotetradecanoyl-CoA => 1-isotetradecanoyl-sn-glycerol 3-phosphate (12-methyl-tridecanoyl, iso-C14) + CoA in the cytoplasm. isotetradecanoyl-glycerol-3-phosphate O-acyltransferase (EC 2.3.1.15), encoded by WP_003565428.1 or (LCALC10_RS06860 and LCALC10_RS05905).
- 1-isotetradecanoyl-sn-glycerol 3-phosphate (12-methyl-tridecanoyl, iso-C14) + fa1coa,Iso-C14:0 CoA Isotetradecanoyl-CoA => CoA + H+ + 1,2-diisotetradecanoyl-sn-glycerol 3-phosphate (12-methyl-tridecanoyl, iso-C14) in the cytoplasm. isotetradecanoyl-1-acylglycerol-3-phosphate O-acyltransferase (EC 2.3.1.51), encoded by WP_003575293.1 or WP_003564424.1 or WP_003564418.1 or LCALC10_RS06030.
- CTP + H+ + 1,2-diisotetradecanoyl-sn-glycerol 3-phosphate (12-methyl-tridecanoyl, iso-C14) => CDP-1,2-diisotetradecanoylglycerol (12-methyl-tridecanoyl, iso-C14) + Diphosphate in the cytoplasm. isotetradecanoyl-phosphatidate cytidylyltransferase (EC 2.7.7.41), encoded by WP_003565800.1 or LCALC10_RS06065.
- CDP-1,2-diisotetradecanoylglycerol (12-methyl-tridecanoyl, iso-C14) + Glycerol 3-phosphate => CMP + H+ + Phosphatidylglycerophosphate (12-methyltridecanoyl, iso-C14) in the cytoplasm. isotetradecanoyl-CDPdiacylglycerolsn-glycerol-3-phosphate 3-phosphatidyltransferase (EC 2.7.8.5), encoded by LCALC10_RS09365 or WP_003569518.1.
- H2O + Phosphatidylglycerophosphate (12-methyltridecanoyl, iso-C14) => Phosphatidylglycerol (12-methyltridecanoyl, iso-C14) + phosphate in the cytoplasm. isotetradecanoyl-Phosphatidylglycerophosphate phosphohydrolase (EC 3.1.3.27), encoded by WP_003566812.1.
- Glycerol 3-phosphate + H+ + fa3coa,Iso-C15:0 CoA Isopentadecanoyl-CoA => 1-isopentadecanoyl-sn-glycerol 3-phosphate (13-methyl-tetradecanoyl, iso-C15) + CoA in the cytoplasm. isopentadecanoyl-glycerol-3-phosphate O-acyltransferase (EC 2.3.1.15), encoded by WP_003565428.1 or (LCALC10_RS06860 and LCALC10_RS05905).
- 1-isopentadecanoyl-sn-glycerol 3-phosphate (13-methyl-tetradecanoyl, iso-C15) + fa3coa,Iso-C15:0 CoA Isopentadecanoyl-CoA => CoA + H+ + 1,2-diisopentadecanoyl-sn-glycerol 3-phosphate (13-methyl-tetradecanoyl, iso-C15) in the cytoplasm. isopentadecanoyl-1-acylglycerol-3-phosphate O-acyltransferase (EC 2.3.1.51), encoded by WP_003575293.1 or WP_003564424.1 or LCALC10_RS06030 or WP_003564418.1.
- CTP + H+ + 1,2-diisopentadecanoyl-sn-glycerol 3-phosphate (13-methyl-tetradecanoyl, iso-C15) => CDP-1,2-diisopentadecanoylglycerol (13-methyl-tetradecanoyl, iso-C15) + Diphosphate in the cytoplasm. isopentadecanoyl-phosphatidate cytidylyltransferase (EC 2.7.7.41), encoded by LCALC10_RS06065 or WP_003565800.1.
- CDP-1,2-diisopentadecanoylglycerol (13-methyl-tetradecanoyl, iso-C15) + Glycerol 3-phosphate => CMP + H+ + Phosphatidylglycerophosphate (13-methyltetradecanoyl, iso-C15) in the cytoplasm. isopentadecanoyl-CDPdiacylglycerolsn-glycerol-3-phosphate 3-phosphatidyltransferase (EC 2.7.8.5), encoded by WP_003569518.1 or LCALC10_RS09365.
- H2O + Phosphatidylglycerophosphate (13-methyltetradecanoyl, iso-C15) => Phosphatidylglycerol (13-methyltetradecanoyl, iso-C15) + phosphate in the cytoplasm. isopentadecanoyl-Phosphatidylglycerophosphate phosphohydrolase (EC 3.1.3.27), encoded by WP_003566812.1.
- Glycerol 3-phosphate + H+ + fa6coa,Iso-C16:0 CoA Isohexadecanoyl-CoA => 1-isohexadecanoyl-sn-glycerol 3-phosphate (14-methyl-pentadecanoyl, iso-C16) + CoA in the cytoplasm. isohexadecanoyl-glycerol-3-phosphate O-acyltransferase (EC 2.3.1.15), encoded by WP_003565428.1 or (LCALC10_RS06860 and LCALC10_RS05905).
- 1-isohexadecanoyl-sn-glycerol 3-phosphate (14-methyl-pentadecanoyl, iso-C16) + fa6coa,Iso-C16:0 CoA Isohexadecanoyl-CoA => CoA + H+ + 1,2-diisohexadecanoyl-sn-glycerol 3-phosphate (14-methyl-pentadecanoyl, iso-C16) in the cytoplasm. isohexadecanoyl-1-acylglycerol-3-phosphate O-acyltransferase (EC 2.3.1.51), encoded by WP_003575293.1 or LCALC10_RS06030 or WP_003564418.1 or WP_003564424.1.
- CTP + H+ + 1,2-diisohexadecanoyl-sn-glycerol 3-phosphate (14-methyl-pentadecanoyl, iso-C16) => CDP-1,2-diisohexadecanoylglycerol (14-methyl-pentadecanoyl, iso-C16) + Diphosphate in the cytoplasm. isohexadecanoyl-phosphatidate cytidylyltransferase (EC 2.7.7.41), encoded by WP_003565800.1 or LCALC10_RS06065.
- CDP-1,2-diisohexadecanoylglycerol (14-methyl-pentadecanoyl, iso-C16) + Glycerol 3-phosphate => CMP + H+ + Phosphatidylglycerophosphate (14-methylpentadecanoyl, iso-C16) in the cytoplasm. isohexadecanoyl-CDPdiacylglycerolsn-glycerol-3-phosphate 3-phosphatidyltransferase (EC 2.7.8.5), encoded by WP_003569518.1 or LCALC10_RS09365.
- H2O + Phosphatidylglycerophosphate (14-methylpentadecanoyl, iso-C16) => Phosphatidylglycerol (14-methylpentadecanoyl, iso-C16) + phosphate in the cytoplasm. isohexadecanoyl-Phosphatidylglycerophosphate phosphohydrolase (EC 3.1.3.27), encoded by WP_003566812.1.
- Glycerol 3-phosphate + fa11coa, Iso-C17:0 CoA Isoheptadecanoyl-CoA => 1-isoheptadecanoyl-sn-glycerol 3-phosphate (15-methyl-hexadecanoyl, iso-C17) + CoA in the cytoplasm. isoheptadecanoyl-glycerol-3-phosphate O-acyltransferase (EC 2.3.1.15), encoded by WP_003565428.1 or (LCALC10_RS05905 and LCALC10_RS06860).
- 1-isoheptadecanoyl-sn-glycerol 3-phosphate (15-methyl-hexadecanoyl, iso-C17) + fa11coa, Iso-C17:0 CoA Isoheptadecanoyl-CoA => CoA + 1,2-diisoheptadecanoyl-sn-glycerol 3-phosphate (15-methyl-hexadecanoyl, iso-C17) in the cytoplasm. isoheptadecanoyl-1-acylglycerol-3-phosphate O-acyltransferase (EC 2.3.1.51), encoded by WP_003575293.1 or LCALC10_RS06030 or WP_003564418.1 or WP_003564424.1.
- CTP + H+ + 1,2-diisoheptadecanoyl-sn-glycerol 3-phosphate (15-methyl-hexadecanoyl, iso-C17) => CDP-1,2-diisoheptadecanoylglycerol (15-methyl-hexadecanoyl, iso-C17) + Diphosphate in the cytoplasm. isoheptadecanoyl-phosphatidate cytidylyltransferase (EC 2.7.7.41), encoded by LCALC10_RS06065 or WP_003565800.1.
- CDP-1,2-diisoheptadecanoylglycerol (15-methyl-hexadecanoyl, iso-C17) + Glycerol 3-phosphate => CMP + H+ + Phosphatidylglycerophosphate (15-methyl-hexadecanoyl, iso-C17) in the cytoplasm. isoheptadecanoyl-CDPdiacylglycerolsn-glycerol-3-phosphate 3-phosphatidyltransferase (EC 2.7.8.5), encoded by LCALC10_RS09365 or WP_003569518.1.
- H2O + Phosphatidylglycerophosphate (15-methyl-hexadecanoyl, iso-C17) => Phosphatidylglycerol (15-methyl-hexadecanoyl, iso-C17) + phosphate in the cytoplasm. isoheptadecanoyl-Phosphatidylglycerophosphate phosphohydrolase (EC 3.1.3.27), encoded by WP_003566812.1.
- CDP-1,2-diisoheptadecanoylglycerol (15-methyl-hexadecanoyl, iso-C17) + L-serine => CMP + H+ + Phosphatidylserine (15-methyl-hexadecanoyl, iso-C17) in the cytoplasm. isoheptadecanoyl-CDPdiacylglycerol-serine O-phosphatidyltransferase (EC 2.7.8.8), no gene assigned.
- H+ + Phosphatidylserine (15-methyl-hexadecanoyl, iso-C17) => CO2 + Phosphatidylethanolamine (15-methyl-hexadecanoyl, iso-C17) in the cytoplasm. isoheptadecanoyl-phosphatidylserine decarboxylase (EC 4.1.1.65), no gene assigned.
- CTP + Glycerol 3-phosphate + H+ => CDPglycerol + Diphosphate in the cytoplasm. glycerol-3-phosphate cytidylyltransferase (EC 2.7.7.39), no gene assigned.
- Glycerol 3-phosphate + NAD+ <=> Dihydroxyacetone phosphate + H+ + NADH in the cytoplasm. Glycerol-3-Phosphate Dehydrogenase (NAD) (EC 1.1.1.94), encoded by LCALC10_RS09235 or LCALC10_RS09235.
- Dihydroxyacetone phosphate + H2O => glycerone + phosphate in the cytoplasm. Alkaline Phosphatase (EC 3.1.3.1), encoded by WP_003578622.1.
- Acyl coenzyme A + Dihydroxyacetone phosphate <=> 1-acylglycerone 3-phosphate(2-) + CoA + H+ in the cytoplasm. Acyl-CoA:glycerone-phosphate O-acyltransferase, encoded by WP_003573694.1 or LCALC10_RS11125.
- Glycerol 3-phosphate + NADP+ => Dihydroxyacetone phosphate + H+ + NADPH in the cytoplasm. glycerol-3-phosphate dehydrogenase (NADP) (EC 1.1.1.94), encoded by LCALC10_RS09235 or LCALC10_RS09235.
- Glycerol 3-phosphate + Ubiquinone-8 => Dihydroxyacetone phosphate + Ubiquinol-8 in the cytoplasm. glycerol-3-phosphate dehydrogenase (ubiquinone-8) (EC 1.1.99.5), encoded by WP_003604509.1 or LCALC10_RS10705.
- Glycerol 3-phosphate + Menaquinone 8 => Dihydroxyacetone phosphate + Menaquinol 8 in the cytoplasm. glycerol-3-phosphate dehydrogenase (menaquinone-8) (EC 1.1.99.5), encoded by WP_003604509.1 or LCALC10_RS10705.
- 2-Demethylmenaquinone 8 + Glycerol 3-phosphate => 2-Demethylmenaquinol 8 + Dihydroxyacetone phosphate in the cytoplasm. glycerol-3-phosphate dehydrogenase (demethylmenaquinone-8) (EC 1.1.99.5), encoded by LCALC10_RS10705 or WP_003604509.1.
- FAD + Glycerol 3-phosphate => Dihydroxyacetone phosphate + FADH2 in the cytoplasm. glycerol 3 phosphate dehydrogenase FAD (EC 1.1.5.3), encoded by WP_003604509.1 or LCALC10_RS10705.
- Acetyl-CoA + H2O + 2,3,4,5-Tetrahydrodipicolinate <=> N Acetyl L 2 amino 6 oxopimelate + CoA in the cytoplasm. apolipoprotein N acyl transferase (EC 2.3.1.-), encoded by 1051655.5.2145.peg or 1051655.5.2146.peg or 1051655.5.771.peg.
- CTP + D-Fructose 6-phosphate <=> CDP + D-Fructose 1,6-bisphosphate + H+ in the cytoplasm. CTP:D-fructose-6-phosphate 1-phosphotransferase, encoded by LCALC10_RS07930.
- 1,2-Diacyl-sn-glycerol (didodecanoyl, n-C12:0) + ATP => ADP + H+ + 1,2-didodecanoyl-sn-glycerol 3-phosphate in the cytoplasm. diacylglycerol kinase (n-C12:0) (EC 2.7.1.107), encoded by WP_003605059.1 or LCALC10_RS06365 or WP_003564476.1 or WP_003565665.1 or WP_003605552.1.
- 1,2-Diacyl-sn-glycerol (ditetradecanoyl, n-C14:0) + ATP => ADP + H+ + 1,2-ditetradecanoyl-sn-glycerol 3-phosphate in the cytoplasm. diacylglycerol kinase (n-C14:0) (EC 2.7.1.107), encoded by WP_003605059.1 or LCALC10_RS06365 or WP_003564476.1 or WP_003565665.1 or WP_003605552.1.
- 1,2-Diacyl-sn-glycerol (ditetradec-7-enoyl, n-C14:1) + ATP => ADP + H+ + 1,2-ditetradec-7-enoyl-sn-glycerol 3-phosphate in the cytoplasm. diacylglycerol kinase (n-C14:1) (EC 2.7.1.107), encoded by WP_003565665.1 or WP_003605552.1 or WP_003564476.1 or WP_003605059.1 or LCALC10_RS06365.
- 1,2-Diacyl-sn-glycerol (dihexadecanoyl, n-C16:0) + ATP => ADP + H+ + 1,2-dihexadecanoyl-sn-glycerol 3-phosphate in the cytoplasm. diacylglycerol kinase (n-C16:0) (EC 2.7.1.107), encoded by WP_003605059.1 or LCALC10_RS06365 or WP_003564476.1 or WP_003565665.1 or WP_003605552.1.
- 1,2-Diacyl-sn-glycerol (dihexadec-9-enoyl, n-C16:1) + ATP => ADP + H+ + 1,2-dihexadec-9-enoyl-sn-glycerol 3-phosphate in the cytoplasm. diacylglycerol kinase (n-C16:1) (EC 2.7.1.107), encoded by WP_003605059.1 or LCALC10_RS06365 or WP_003564476.1 or WP_003565665.1 or WP_003605552.1.
- 1,2-Diacyl-sn-glycerol (dioctadecanoyl, n-C18:0) + ATP => ADP + H+ + 1,2-dioctadecanoyl-sn-glycerol 3-phosphate in the cytoplasm. diacylglycerol kinase (n-C18:0) (EC 2.7.1.107), encoded by WP_003605552.1 or WP_003565665.1 or LCALC10_RS06365 or WP_003605059.1 or WP_003564476.1.
- 1,2-Diacyl-sn-glycerol (dioctadec-11-enoyl, n-C18:1) + ATP => ADP + H+ + 1,2-dioctadec-11-enoyl-sn-glycerol 3-phosphate in the cytoplasm. diacylglycerol kinase (n-C18:1) (EC 2.7.1.107), encoded by WP_003565665.1 or WP_003605552.1 or WP_003605059.1 or LCALC10_RS06365 or WP_003564476.1.
- (2-Aminoethyl)phosphonate + CTP + H+ => CMP-2-aminoethylphosphonate + Diphosphate in the cytoplasm. Ethanolamine-Phosphate Cytidylyltransferase (EC 2.7.7.14), encoded by LCALC10_RS05560.
- sn-Glycero-3-phosphocholine + H2O => Choline + Glycerol 3-phosphate + H+ in the cytoplasm. Glycerophosphodiester Phosphodiesterase (Glycerophosphocholine) (EC 3.1.4.2, 3.1.4.46), encoded by LCALC10_RS05340 or LCALC10_RS09995 or WP_003566801.1 or WP_003605350.1.
- Choline + NADP+ <=> betaine aldehyde + H+ + NADPH in the cytoplasm. Choline dehydrogenase (NADP), encoded by WP_003593500.1 or LCALC10_RS03420 or LCALC10_RS10185.
- ATP + Choline => ADP + choline phosphate(1-) + H+ in the cytoplasm. Choline Kinase (EC 2.7.1.32), encoded by LCALC10_RS06460 or WP_003605179.1.
- sn-Glycero-3-phosphoethanolamine + H2O => Ethanolamine + Glycerol 3-phosphate + H+ in the cytoplasm. Glycerophosphodiester phosphodiesterase (Glycerophosphoethanolamine) (EC 3.1.4.46), encoded by WP_003605350.1 or WP_003566801.1 or LCALC10_RS05340 or LCALC10_RS09995.
- Glycerophosphoglycerol + H2O => Glycerol 3-phosphate + Glycerol + H+ in the cytoplasm. Glycerophosphodiester phosphodiesterase (Glycerophosphoglycerol) (EC 3.1.4.46), encoded by WP_003566801.1 or WP_003605350.1 or LCALC10_RS05340 or LCALC10_RS09995.
- 1,2-Dianteisoheptadecanoyl-sn-glycerol + ATP => ADP + H+ + 1,2-dianteisoheptadecanoyl-sn-glycerol 3-phosphate (14-methyl-hexadecanoyl, anteiso-C17) in the cytoplasm. anteisoheptadecanoyl-Diacylglycerol kinase (EC 2.7.1.107), encoded by WP_003605059.1 or WP_003564476.1 or LCALC10_RS06365 or WP_003565665.1 or WP_003605552.1.
- 1,2-Dianteisopentadecanoyl-sn-glycerol + ATP => ADP + H+ + 1,2-dianteisopentadecanoyl-sn-glycerol 3-phosphate (12-methyl-tetradecanoyl, anteiso-C15) in the cytoplasm. anteisopentadecanoyl-Diacylglycerol kinase (EC 2.7.1.107), encoded by WP_003605552.1 or WP_003565665.1 or LCALC10_RS06365 or WP_003605059.1 or WP_003564476.1.
- 1,2-Diisoheptadecanoyl-sn-glycerol + ATP => ADP + H+ + 1,2-diisoheptadecanoyl-sn-glycerol 3-phosphate (15-methyl-hexadecanoyl, iso-C17) in the cytoplasm. isoheptadecanoyl-Diacylglycerol kinase (EC 2.7.1.107), encoded by LCALC10_RS06365 or WP_003605059.1 or WP_003564476.1 or WP_003565665.1 or WP_003605552.1.
- 1,2-Diisohexadecanoyl-sn-glycerol + ATP => ADP + H+ + 1,2-diisohexadecanoyl-sn-glycerol 3-phosphate (14-methyl-pentadecanoyl, iso-C16) in the cytoplasm. isohexadecanoyl-Diacylglycerol kinase (EC 2.7.1.107), encoded by WP_003564476.1 or WP_003605059.1 or LCALC10_RS06365 or WP_003565665.1 or WP_003605552.1.
- 1,2-Diisopentadecanoyl-sn-glycerol + ATP => ADP + H+ + 1,2-diisopentadecanoyl-sn-glycerol 3-phosphate (13-methyl-tetradecanoyl, iso-C15) in the cytoplasm. isopentadecanoyl-Diacylglycerol kinase (EC 2.7.1.107), encoded by WP_003605552.1 or WP_003565665.1 or WP_003605059.1 or LCALC10_RS06365 or WP_003564476.1.
- 1,2-Diisotetradecanoyl-sn-glycerol + ATP => ADP + H+ + 1,2-diisotetradecanoyl-sn-glycerol 3-phosphate (12-methyl-tridecanoyl, iso-C14) in the cytoplasm. isotetradecanoyl-Diacylglycerol kinase (EC 2.7.1.107), encoded by WP_003605059.1 or WP_003564476.1 or LCALC10_RS06365 or WP_003605552.1 or WP_003565665.1.
- 2-Acyl-Sn-Glycero-3-Phosphocholine <=> lysophosphatidylcholine in the cytoplasm. Lysolecithin 2,3-acylmutase, encoded by WP_003564385.1 or LCALC10_RS09225 or LCALC10_RS08875 or WP_003604714.1.
- N-methylethanolaminium phosphate(1-) + CTP + H+ <=> CDP-N-methylethanolamine + Diphosphate in the cytoplasm. CTP:N-methylethanolamine-phosphate cytidylyltransferase, encoded by LCALC10_RS00420 or WP_003585138.1.
- CTP + O-phosphonatoethanaminium(1-) + H+ => CDP-ethanolamine(1-) + Diphosphate in the cytoplasm. Phosphoethanolamine Cytidyltransferase (EC 2.7.7.14), encoded by LCALC10_RS05560.
- 1-alkyl 2-acylglycerol + CDP-ethanolamine(1-) + H+ => 1-alkyl 2-acylglycerol 3-phosphoethanolamine + CMP + H2O in the cytoplasm. Alkyl Acylglycerol Phosphoethanolamine Transferase, encoded by WP_003565157.1 or LCALC10_RS07495.

Subsystem: Glycerophospholipid metabolism